De Novo Triacylglycerol Biosynthesis TG(18:1(11Z)/22:1(13Z)/22:2(13Z,16Z)) (SMP0066338, PW067348)

Organism: Mus musculus
Category: Metabolic

Description
A triglyceride (TG, triacylglycerol, TAG, or triacylglyceride) is an ester derived from glycerol and three fatty acids. Triglycerides are the main constituents of body fat in humans and other animals, as well as vegetable fat. They are also present in the blood to enable the bidirectional transference of adipose fat and blood glucose from the liver, and are a major component of human skin oils (Wikipedia). De novo biosynthesis of triglycerides is also known as the phosphatidic acid pathway, and it is mainly associated with the liver and adipose tissue. All membrane-localized enzymes are coloured dark green in the image. First, dihydroxyacetone phosphate (or glycerone phosphate) from glycolysis is used by the cytosolic enzyme glycerol-3-phosphate dehydrogenase [NAD(+)] to synthesize sn-glycerol 3-phosphate. Second, the mitochondrial outer membrane enzyme glycerol-3-phosphate acyltransferase esterifies an acyl-group to the sn-1 position of sn-glycerol 3-phosphate to form 1-acyl-sn-glycerol 3-phosphate (lysophosphatidic acid or LPA). The next three steps are localized to the endoplasmic reticulum membrane. The enzyme 1-acyl-sn-glycerol-3-phosphate acyltransferase converts LPA into phosphatidic acid (1,2-diacyl-sn-glycerol 3-phosphate) by esterifying an acyl-group to the sn-2 position of the glycerol backbone. Next, magnesium-dependent phosphatidate phosphatase catalyzes the conversion of phosphatidic acid into diacylglycerol. Last, the enzyme diacylglycerol O-acyltransferase synthesizes triacylglycerol from diacylglycerol and a fatty acyl-CoA.

Steps
1. NADH + Dihydroxyacetone phosphate + Hydrogen Ion => NAD + Glycerol 3-phosphate; catalysed by Glycerol-3-phosphate dehydrogenase [NAD(+)], cytoplasmic (Gpd1)
2. Glycerol 3-phosphate + cis-Vaccenoyl-CoA => Coenzyme A + LPA(18:1(11Z)/0:0); catalysed by Glycerol-3-phosphate acyltransferase 1, mitochondrial (Gpam)
3. Transport: LPA(18:1(11Z)/0:0) [Mitochondrial Outer Membrane] => LPA(18:1(11Z)/0:0) [Endoplasmic Reticulum Membrane]
4. LPA(18:1(11Z)/0:0) + Erucoyl-CoA => Coenzyme A + PA(18:1(11Z)/22:1(13Z)); catalysed by 1-acyl-sn-glycerol-3-phosphate acyltransferase beta (Agpat2)
5. Water + PA(18:1(11Z)/22:1(13Z)) => DG(18:1(11Z)/22:1(13Z)/0:0) + Phosphate; catalysed by Phosphatidate phosphatase LPIN1 (Lpin1)
6. DG(18:1(11Z)/22:1(13Z)/0:0) + Docosadienoyl-CoA => Coenzyme A + TG(18:1(11Z)/22:1(13Z)/22:2(13Z,16Z)); catalysed by Diacylglycerol O-acyltransferase 1 (Dgat1)

Linked pathways
Glycolysis via Dihydroxyacetone phosphate

Proteins
Diacylglycerol O-acyltransferase 1 (Dgat1, Q9Z2A7); Glycerol-3-phosphate acyltransferase 1, mitochondrial (Gpam, Q61586); Phosphatidate phosphatase LPIN1 (Lpin1, Q91ZP3); 1-acyl-sn-glycerol-3-phosphate acyltransferase beta (Agpat2, Q8K3K7); Glycerol-3-phosphate dehydrogenase [NAD(+)], cytoplasmic (Gpd1, P13707)

Metabolites
Coenzyme A; DG(18:1(11Z)/22:1(13Z)/0:0); Dihydroxyacetone phosphate; Docosadienoyl-CoA; Erucoyl-CoA; Glycerol 3-phosphate; Hydrogen Ion; LPA(18:1(11Z)/0:0); NAD; NADH; PA(18:1(11Z)/22:1(13Z)); Phosphate; TG(18:1(11Z)/22:1(13Z)/22:2(13Z,16Z)); Water; cis-Vaccenoyl-CoA